Path2Models BMID000000140452: Propanoate metabolism
Organism: Salmonella agona (strain SL483)
26 reactions and 42 genes.
The model assigns no subsystems; reactions are grouped by the KEGG pathway of their KEGG reaction, so a group may be only a fragment of its pathway. Arrows are two-way because the pipeline did not curate directions.

1. Acetyl-CoA:acetyl-CoA C-acetyltransferase, EC 2.3.1.16, 2.3.1.9
   CoA + acetoacetyl-CoA(4-) <-> 2 acetyl-CoA(4-)  (intracellular)
   Genes: SeAg_B3171

2. 3-Oxopropanoate:NAD+ oxidoreductase (decarboxylating, CoA-acetylating), EC 1.2.1.-, 1.2.1.18, 1.2.1.27
   CoA + 3-oxopropanoate + NAD(+) <-> NADH(2-) + CO(2) + acetyl-CoA(4-)  (intracellular)
   Genes: SeAg_B4703

3. 3-Oxopropanoate:NADP+ oxidoreductase (decarboxylating, CoA-acetylating), EC 1.2.1.-, 1.2.1.18
   CO(2) + acetyl-CoA(4-) + NADPH <-> CoA + 3-oxopropanoate + NADP(+)  (intracellular)
   Genes: SeAg_B4703

4. beta-alanine:2-oxoglutarate aminotransferase, EC 2.6.1.19, 2.6.1.55
   3-oxopropanoate + L-glutamate <-> beta-alanine zwitterion + 2-oxoglutarate  (intracellular)
   Genes: SeAg_B2905 or MetaCyc_GH9O_3460_MONOMER

5. L-Alanine:3-oxopropanoate aminotransferase, EC 2.6.1.18
   3-oxopropanoate + L-alanine zwitterion <-> beta-alanine zwitterion + pyruvate  (intracellular)
   Genes: SeAg_B2905

6. (2S,3R)-3-hydroxybutane-1,2,3-tricarboxylate pyruvate-lyase (succinate-forming), EC 4.1.3.30
   pyruvate + succinate(2-) <-> (2S,3R)-3-hydroxybutane-1,2,3-tricarboxylate  (intracellular)
   Genes: SeAg_B0402 or MetaCyc_GH9O_3222_MONOMER

7. (2S,3R)-3-Hydroxybutane-1,2,3-tricarboxylate hydro-lyase, EC 4.2.1.99
   (2S,3R)-3-hydroxybutane-1,2,3-tricarboxylate <-> (Z)-but-2-ene-1,2,3-tricarboxylate + H2O  (intracellular)
   Genes: SeAg_B0181 or MetaCyc_GH9O_196_MONOMER

8. 2-Hydroxybutane-1,2,3-tricarboxylate hydro-lyase, EC 4.2.1.79
   (2R,3S)-2-methylcitrate <-> (Z)-but-2-ene-1,2,3-tricarboxylate + H2O  (intracellular)
   Genes: SeAg_B0404

9. 3-oxopropanoate:NADP+ oxidoreductase (CoA-malonylating), EC 1.2.1.-, 1.2.1.18, 1.2.1.75
   H(+) + malonyl-CoA(5-) + NADPH <-> CoA + 3-oxopropanoate + NADP(+)  (intracellular)
   Genes: SeAg_B4703

10. Acetyl-CoA:carbon-dioxide ligase (ADP-forming), EC 6.4.1.2
   H(+) + malonyl-CoA(5-) + ADP + phosphate <-> acetyl-CoA(4-) + ATP + bicarbonate  (intracellular)
   Genes: SeAg_B0273 or SeAg_B2508 or SeAg_B3570 or SeAg_B3571

11. (S)-Methylmalonate semialdehyde:NAD+ oxidoreductase (CoA-propanoylating), EC 1.2.1.27
   CoA + NAD(+) + (S)-methylmalonate semialdehyde <-> NADH(2-) + CO(2) + propionyl-CoA(4-)  (intracellular)
   Genes: SeAg_B4703

12. Propane-1,3-diol:NAD+ 1-oxidoreductase, EC 1.1.1.1, 1.1.1.202
   H(+) + NADH(2-) + propanal <-> propan-1-ol + NAD(+)  (intracellular)
   Genes: SeAg_B2175 or MetaCyc_GH9O_1491_MONOMER or MetaCyc_GH9O_1728_MONOMER or MetaCyc_GH9O_2684_MONOMER

13. propanal:NAD+ oxidoreductase (CoA-acylating), EC 1.2.1.10, 1.2.1.27
   H(+) + NADH(2-) + propionyl-CoA(4-) <-> CoA + NAD(+) + propanal  (intracellular)
   Genes: SeAg_B2174

14. Propane-1,2-diol:NAD+ oxidoreductase, EC 1.1.1.77
   H(+) + NADH(2-) + (S)-lactaldehyde <-> propane-1,2-diol + NAD(+)  (intracellular)
   Genes: SeAg_B3116

15. propane-1,2-diol hydro-lyase, EC 4.2.1.28
   H2O + propanal <-> propane-1,2-diol  (intracellular)
   Genes: SeAg_B2163 or SeAg_B2164 or SeAg_B2165

16. 3-Oxopropanoate:NAD+ oxidoreductase (decarboxylating, CoA-acetylating), EC 1.2.1.18
   H(+) + NADH(2-) + (R)-methylmalonyl-CoA(5-) <-> CoA + NAD(+) + (S)-methylmalonate semialdehyde  (intracellular)
   Genes: SeAg_B4703

17. propanoyl-CoA:phosphate propanoyltransferase, EC 2.3.1.8, 2.3.1.n10
   CoA + propanoyl phosphate <-> propionyl-CoA(4-) + phosphate  (intracellular)
   Genes: SeAg_B2479 or SeAg_B2170

18. propanoyl-CoA:formate C-propanoyltransferase, EC 2.3.1.54
   formate + propionyl-CoA(4-) <-> CoA + 2-oxobutanoate  (intracellular)
   Genes: SeAg_B0884 or SeAg_B0978 or SeAg_B3429

19. Propionyladenylate:CoA propionyltransferase, EC 6.2.1.1, 6.2.1.17
   H(+) + AMP + propionyl-CoA(4-) <-> CoA + propanoyl-AMP(1-)  (intracellular)
   Genes: SeAg_B0405 or SeAg_B4535

20. ATP:propanoate adenylyltransferase, EC 2.8.3.1, 6.2.1.1, 6.2.1.17
   H(+) + ATP + propionate <-> diphosphate(3-) + propanoyl-AMP(1-)  (intracellular)
   Genes: SeAg_B0405 or SeAg_B4535

21. propanoyl-CoA:oxaloacetate C-propanoyltransferase (thioester-hydrolysing, 1-carboxyethyl-forming), EC 2.3.3.5, 4.1.3.31
   H2O + oxaloacetate + propionyl-CoA(4-) <-> H(+) + (2R,3S)-2-methylcitrate + CoA  (intracellular)
   Genes: SeAg_B0403

22. 3-Hydroxypropionyl-CoA hydro-lyase, EC 4.2.1.116, 4.2.1.17
   H2O + acryloyl-CoA(4-) <-> 3-hydroxypropanoyl-CoA(4-)  (intracellular)
   Genes: SeAg_B2528 or SeAg_B4213 or MetaCyc_GH9O_3218_MONOMER

23. glycerone-phosphate phosphate-lyase (methylglyoxal-forming), EC 4.2.3.3
   methylglyoxal + phosphate <-> glycerone phosphate  (intracellular)
   Genes: SeAg_B1034 or MetaCyc_GH9O_2478_MONOMER

24. ATP:propanoate phosphotransferase, EC 2.7.2.1, 2.7.2.15
   ATP + propionate <-> propanoyl phosphate + ADP  (intracellular)
   Genes: SeAg_B3430 or SeAg_B2180 or SeAg_B2478 or MetaCyc_GH9O_1045_MONOMER or MetaCyc_GH9O_4035_MONOMER

25. Succinate:CoA ligase (ADP-forming), EC 6.2.1.4, 6.2.1.5
   ADP + phosphate + succinyl-CoA(5-) <-> CoA + succinate(2-) + ATP  (intracellular)
   Genes: SeAg_B0771 or SeAg_B0772

26. Succinate:CoA ligase (GDP-forming), EC 6.2.1.4
   H(+) + CoA + succinate(2-) + GTP <-> GDP(2-) + phosphate + succinyl-CoA(5-)  (intracellular)
   Genes: SeAg_B0771 or SeAg_B0772

Genes: SeAg_B0771, SeAg_B0772, SeAg_B3171, SeAg_B4703, SeAg_B2528, SeAg_B4213, MetaCyc_GH9O_3218_MONOMER, SeAg_B2905, MetaCyc_GH9O_3460_MONOMER, SeAg_B2163, SeAg_B2164, SeAg_B2165, SeAg_B2175, MetaCyc_GH9O_1491_MONOMER, MetaCyc_GH9O_1728_MONOMER, MetaCyc_GH9O_2684_MONOMER, SeAg_B2174, SeAg_B1034, MetaCyc_GH9O_2478_MONOMER, SeAg_B3116, SeAg_B0273, SeAg_B2508, SeAg_B3570, SeAg_B3571, SeAg_B2479, SeAg_B2170, SeAg_B0884, SeAg_B0978, SeAg_B3429, SeAg_B3430, SeAg_B2180, SeAg_B2478, MetaCyc_GH9O_1045_MONOMER, MetaCyc_GH9O_4035_MONOMER, SeAg_B0404, SeAg_B0181, MetaCyc_GH9O_196_MONOMER, SeAg_B0405, SeAg_B4535, SeAg_B0402, MetaCyc_GH9O_3222_MONOMER, SeAg_B0403